Triacylglycerol Degradation TG(20:1(13Z)/18:2(9Z,12Z)/20:0) (SMP0013817, PW014681)

Organism: Arabidopsis thaliana
Category: Metabolic

Summary
In higher plants, the primary seed storage reserve is triacylglycerol rather than carbohydrates. Thus, triacylglycerol degradation is an important pathway from which plants obtain energy for growth. First, triacylglycerol lipase, an enzyme localized to the oil body (storage vacuole) membrane, catalyzes the conversion of a triglyceride into a 1,2-diglyceride. Second, the predicted enzyme diglyceride lipase (coloured orange in the image) is theorized to catalyze the conversion of a 1,2-diglyceride iinto a 2-acylglycerol. Third, a 2-acylglycerol is spontaneously converted into a 1-monoglyceride. Fourth, acylhydrolase catalyzes the conversion of a 1-monoglyceride into glycerol. Fifth, glycerol kinase catalyzes the conversion of glycerol into glycerol 3-phosphate. Sixth, glycerol-3-phosphate dehydrogenase (coloured dark green in the image), localized to the mitochondrial inner membrane, catalyzes the conversion of glycerol 3-phosphate into glycerone phosphate.

Proteins
glycerol kinase (NHO1, Q9M8L4); acylhydrolase (DSEL, O49523); glycerol 3-phosphate transporter (?, Z0Z000); glycerol-3-phosphate dehydrogenase (SDP6, Q9SS48); diglyceride lipase (?, Z0Z000); triacylglycerol lipase (SDP1, Q9LZA6)

Metabolites
Adenosine diphosphate; Adenosine triphosphate; Arachidic acid; DG(20:1(13Z)/18:2(9Z,12Z)/0:0); Glycerol; Glycerol 3-phosphate; Glycerone phosphate; Hydrogen Ion; Linoleic acid; MG(0:0/18:2(9Z,12Z)/0:0); MG(18:2(9Z,12Z)/0:0/0:0); Paullinic acid; TG(20:1(13Z)/18:2(9Z,12Z)/20:0); Water; an electron-transfer quinone; electron-transfer quinol

Reactions
1. Water + TG(20:1(13Z)/18:2(9Z,12Z)/20:0) => Arachidic acid + Hydrogen Ion + DG(20:1(13Z)/18:2(9Z,12Z)/0:0); enzyme: triacylglycerol lipase (SDP1); EC 3.1.1.3
2. Water + DG(20:1(13Z)/18:2(9Z,12Z)/0:0) => Hydrogen Ion + Paullinic acid + MG(0:0/18:2(9Z,12Z)/0:0); enzyme: diglyceride lipase (?); EC 3.1.1.34/3.1.1.79
3. MG(0:0/18:2(9Z,12Z)/0:0) => MG(18:2(9Z,12Z)/0:0/0:0); spontaneous
4. Water + MG(18:2(9Z,12Z)/0:0/0:0) => Glycerol + Linoleic acid + Hydrogen Ion; enzyme: acylhydrolase (DSEL); EC 3.1.1.23
5. Glycerol + Adenosine triphosphate <=> Adenosine diphosphate + Hydrogen Ion + Glycerol 3-phosphate; enzyme: glycerol kinase (NHO1); EC 2.7.1.30
6. Transport: Glycerol 3-phosphate [Cytosol] => Glycerol 3-phosphate [Mitochondrial Inner Membrane]; transporter: glycerol 3-phosphate transporter (?)
7. Glycerol 3-phosphate + an electron-transfer quinone => Glycerone phosphate + electron-transfer quinol; enzyme: glycerol-3-phosphate dehydrogenase (SDP6); EC 1.1.5.3

Linked pathways
diacylglycerol and triacylglycerol biosynthesis via TG(20:1(13Z)/18:2(9Z,12Z)/20:0)

References
PMID 22303259, PMID 21477884, PMID 14756771, PMID 12586344